One subsystem of azospira_genomic (mishakula-group/community_sampling), a genome-scale metabolic model of an organism or community that the file does not name: 8 reactions and 7 genes.
The model file names no subsystems; reactions are grouped by the subsystem or pathway that their identifiers have in BiGG, VMH, KEGG or MetaCyc, so a group may be only a fragment of its pathway.

- NH30 [oryzae_c] + Chorismate0 [oryzae_c] + 0.01 oryzae_ANS2_oryzae_c upper bound [fraction_reaction] → H2O0 [oryzae_c] + H+0 [oryzae_c] + Pyruvate0 [oryzae_c] + Anthranilate0 [oryzae_c]. chorismate pyruvate-lyase (amino-accepting; anthranilate-forming) (EC 4.1.3.27), encoded by oryzae_NC_016616_1_174296_173730 and oryzae_NC_016616_1_218849_217389.
- PRPP0 [oryzae_c] + Anthranilate0 [oryzae_c] + 0.01 oryzae_ANPRT_oryzae_c lower bound [fraction_reaction] → PPi0 [oryzae_c] + H+0 [oryzae_c] + N-5-phosphoribosyl-anthranilate0 [oryzae_c]. N-(5-Phospho-D-ribosyl)anthranilate:pyrophosphate phosphoribosyl-transferase (EC 2.4.2.18), encoded by oryzae_NC_016616_1_173727_172720.
- H+0 [oryzae_c] + 1-(2arboxyphenylamino)-1-deoxyribulose 5-phosphate0 [oryzae_c] + 0.01 oryzae_IGPS_oryzae_c upper bound [fraction_reaction] → H2O0 [oryzae_c] + CO20 [oryzae_c] + Indoleglycerol phosphate0 [oryzae_c]. 1-(2-Carboxyphenylamino)-1-deoxy-D-ribulose-5-phosphate carboxy-lyase(cyclizing) (EC 4.1.1.48), encoded by oryzae_NC_016616_1_172708_171917.
- Indoleglycerol phosphate0 [oryzae_c] + 0.01 oryzae_G3PL_oryzae_c upper bound [fraction_reaction] ⇌ indol0 [oryzae_c] + Glyceraldehyde3-phosphate0 [oryzae_c] + 0.01 oryzae_G3PL_oryzae_c lower bound [fraction_reaction]. (1S,2R)-1-C-(indol-3-yl)glycerol 3-phosphate D-glyceraldehyde-3-phosphate-lyase (EC 4.2.1.20), encoded by oryzae_NC_016616_1_3426229_3425537 and oryzae_NC_016616_1_3427437_3426244.
- L-Serine0 [oryzae_c] + indol0 [oryzae_c] + 0.01 oryzae_TRPS2_oryzae_c upper bound [fraction_reaction] → H2O0 [oryzae_c] + L-Tryptophan0 [oryzae_c]. L-serine hydro-lyase (adding indole; L-tryptophan-forming) (EC 4.2.1.20), encoded by oryzae_NC_016616_1_3426229_3425537 and oryzae_NC_016616_1_3427437_3426244.
- L-Serine0 [oryzae_c] + Indoleglycerol phosphate0 [oryzae_c] + 0.01 oryzae_SERH_oryzae_c upper bound [fraction_reaction] → H2O0 [oryzae_c] + L-Tryptophan0 [oryzae_c] + Glyceraldehyde3-phosphate0 [oryzae_c]. L-serine hydro-lyase [adding 1-C-(indol-3-yl)glycerol 3-phosphate; L-tryptophan and glyceraldehyde-3-phosphate-forming] (EC 4.2.1.20), encoded by oryzae_NC_016616_1_3426229_3425537 and oryzae_NC_016616_1_3427437_3426244.
- N-5-phosphoribosyl-anthranilate0 [oryzae_c] + 0.01 oryzae_PRAI_oryzae_c upper bound [fraction_reaction] ⇌ 1-(2arboxyphenylamino)-1-deoxyribulose 5-phosphate0 [oryzae_c] + 0.01 oryzae_PRAI_oryzae_c lower bound [fraction_reaction]. N-(5-Phospho-beta-D-ribosyl)anthranilate ketol-isomerase (EC 5.3.1.24), encoded by oryzae_NC_016616_1_3428204_3427587.
- L-Glutamine0 [oryzae_c] + Chorismate0 [oryzae_c] + 0.01 oryzae_ANS_oryzae_c upper bound [fraction_reaction] → H+0 [oryzae_c] + Pyruvate0 [oryzae_c] + L-Glutamate0 [oryzae_c] + Anthranilate0 [oryzae_c]. Chorismate pyruvate-lyase (amino-accepting) (EC 4.1.3.27), encoded by oryzae_NC_016616_1_174296_173730 and oryzae_NC_016616_1_218849_217389.

Genes: oryzae_NC_016616_1_3426229_3425537, oryzae_NC_016616_1_3427437_3426244, oryzae_NC_016616_1_174296_173730, oryzae_NC_016616_1_218849_217389, oryzae_NC_016616_1_173727_172720, oryzae_NC_016616_1_172708_171917, oryzae_NC_016616_1_3428204_3427587

Subsystem: TRPSYN-PWY2